# Phosphotransferase system (PTS) - Bordetella pertussis 18323
KEGG pathway bper02060
Organism: Bordetella pertussis 18323 (Prokaryotes > Bacteria > Betaproteobacteria > Bordetella)
Genes are placed on KEGG's reference pathway by orthology. The organism may not use every step.
Class: Environmental Information Processing > Membrane transport

Interactions and regulation (reference wiring, genes placed by orthology):
Key: -> activation, -| inhibition, => induced expression, =| repressed expression, --- binding, -+- dissociation, ..> indirect effect, -/- lost interaction, ... state change.
ptsI -> ptsH (phosphorylation)
ptsH -> BN118_1158 [manXa] (phosphorylation)
BN118_1158 [manXa] is linked to D-Mannose 6-phosphate (relation type not given)
D-Mannose is linked to BN118_1158 [manXa] (relation type not given)
Nitrogen is linked to rpoP (relation type not given)

Genes:
ptsI (BN118_1156): phosphoenolpyruvate-protein phosphotransferase [K08483; EC 2.7.3.9]
ptsH (BN118_1157): phosphocarrier protein HPr [K02784]
BN118_1158: putative IIa component of sugar transport PTS system [K02793; EC 2.7.1.191]
rpoP (BN118_3267): nitrogen regulatory IIA protein [K02806; EC 2.7.1.-]
